One subsystem of Path2Models BMID000000140369, a genome-scale metabolic model of Photobacterium profundum SS9: 2 reactions and 4 genes.
The model assigns no subsystems; reactions are grouped by the KEGG pathway of their KEGG reaction, so a group may be only a fragment of its pathway. Arrows are two-way because the pipeline did not curate directions.

1. 1-hydroxymethylnaphthalene:NAD+ oxidoreductase, EC 1.1.1.1
   H(+) + NADH(2-) + 1-naphthaldehyde <=> (1-naphthyl)methanol + NAD(+)  (intracellular)
   Genes: PBPRA0784 or PBPRA1103 or PBPRA1480 or PBPRA2519

2. (2-naphthyl)methanol:NAD+ oxidoreductase, EC 1.1.1.1, 1.1.1.90
   H(+) + NADH(2-) + 2-naphthaldehyde <=> (2-naphthyl)methanol + NAD(+)  (intracellular)
   Genes: PBPRA0784 or PBPRA1103 or PBPRA1480 or PBPRA2519

Genes: PBPRA0784, PBPRA1103, PBPRA1480, PBPRA2519

Subsystem: Naphthalene degradation